A KEGG organism pathway
Organism: Corynebacterium sphenisci (Prokaryotes > Bacteria > Actinomycetota > Corynebacterium)
Derived from the reference map by orthology, which does not show that the pathway is active here.

[Reaction sequence 1]
(1) D-Glucose 1-phosphate => dTDP-glucose. dTTP + D-Glucose 1-phosphate <=> Diphosphate + dTDP-glucose (R02328, EC 2.7.7.24). Catalysed by glucose-1-phosphate thymidylyltransferase: CSPHI_01240.
(2) dTDP-glucose => dTDP-4-oxo-6-deoxy-D-glucose. dTDP-glucose <=> dTDP-4-oxo-6-deoxy-D-glucose + H2O (R06513, EC 4.2.1.46). Catalysed by dTDP-glucose 4,6-dehydratase: CSPHI_01230.
(3) dTDP-4-oxo-6-deoxy-D-glucose <=> dTDP-4-dehydro-beta-L-rhamnose (R06514, EC 5.1.3.13). Catalysed by dTDP-4-dehydrorhamnose 3,5-epimerase: CSPHI_01235.
(4) dTDP-4-dehydro-beta-L-rhamnose => dTDP-L-rhamnose. dTDP-L-rhamnose + NADP+ <=> dTDP-4-dehydro-beta-L-rhamnose + NADPH + H+ (R02777, EC 1.1.1.133). Catalysed by dTDP-4-dehydrorhamnose reductase: CSPHI_02595.

[Reaction sequence 2]
(1) alpha-D-Galactose => alpha-D-Galactose 1-phosphate. ATP + alpha-D-Galactose <=> ADP + alpha-D-Galactose 1-phosphate (R01092, EC 2.7.1.6). Catalysed by galactokinase: CSPHI_05530.
(2) alpha-D-Galactose 1-phosphate => UDP-alpha-D-galactose. UDP-glucose + alpha-D-Galactose 1-phosphate <=> D-Glucose 1-phosphate + UDP-alpha-D-galactose (R00955, EC 2.7.7.12). Catalysed by UDPglucose--hexose-1-phosphate uridylyltransferase: CSPHI_05525.

[Reaction sequence 3]
(1) UDP-glucose <=> UDP-alpha-D-galactose (R00291, EC 5.1.3.2). Catalysed by UDP-glucose 4-epimerase: CSPHI_00925, CSPHI_05815.
(2) UDP-alpha-D-galactose <=> UDP-alpha-D-galactofuranose (R00505, EC 5.4.99.9). Catalysed by UDP-galactopyranose mutase: CSPHI_11690.

[Reaction sequence 4 (genes listed for only part of it)]
(1) D-Fructose 6-phosphate => D-Glucosamine 6-phosphate. L-Glutamine + D-Fructose 6-phosphate <=> L-Glutamate + D-Glucosamine 6-phosphate (R00768, EC 2.6.1.16). Catalysed by glutamine---fructose-6-phosphate transaminase (isomerizing): CSPHI_01995.
(2) D-Glucosamine 6-phosphate => alpha-D-Glucosamine 1-phosphate. alpha-D-Glucosamine 1-phosphate <=> D-Glucosamine 6-phosphate (R02060, EC 5.4.2.10). Catalysed by phosphoglucosamine mutase: CSPHI_01920.
(3) alpha-D-Glucosamine 1-phosphate => N-Acetyl-alpha-D-glucosamine 1-phosphate. Reaction R05332. No gene is listed for this step.
(4) N-Acetyl-alpha-D-glucosamine 1-phosphate => UDP-N-acetyl-alpha-D-glucosamine. Reaction R00416. No gene is listed for this step.
(5) UDP-N-acetyl-alpha-D-glucosamine => UDP-N-acetyl-3-(1-carboxyvinyl)-D-glucosamine. Phosphoenolpyruvate + UDP-N-acetyl-alpha-D-glucosamine <=> UDP-N-acetyl-3-(1-carboxyvinyl)-D-glucosamine + Orthophosphate (R00660, EC 2.5.1.7). Catalysed by UDP-N-acetylglucosamine 1-carboxyvinyltransferase: CSPHI_09900.
(6) UDP-N-acetyl-3-(1-carboxyvinyl)-D-glucosamine => UDP-N-acetylmuramate. UDP-N-acetylmuramate + NAD+ <=> UDP-N-acetyl-3-(1-carboxyvinyl)-D-glucosamine + NADH + H+ (R03191, EC 1.3.1.98). Catalysed by UDP-N-acetylmuramate dehydrogenase: murB (CSPHI_01080). Alternatively: UDP-N-acetylmuramate + NADP+ <=> UDP-N-acetyl-3-(1-carboxyvinyl)-D-glucosamine + NADPH + H+ (R03192, EC 1.3.1.98). Catalysed by UDP-N-acetylmuramate dehydrogenase: murB.

[Reaction sequence 5 (genes listed for only part of it)]
(1) alpha-D-Glucose => alpha-D-Glucose 6-phosphate. ATP + alpha-D-Glucose <=> ADP + alpha-D-Glucose 6-phosphate (R01786, EC 2.7.1.2). Catalysed by glucokinase: CSPHI_07955. Alternatively: Polyphosphate + alpha-D-Glucose <=> Polyphosphate + alpha-D-Glucose 6-phosphate (R02189, EC 2.7.1.63). Catalysed by polyphosphate glucokinase: CSPHI_05870.
(2) alpha-D-Glucose 6-phosphate => D-Glucose 1-phosphate. D-Glucose 1-phosphate <=> alpha-D-Glucose 6-phosphate (R00959, EC 5.4.2.2). Catalysed by phosphoglucomutase: CSPHI_02860.
(3) D-Glucose 1-phosphate => UDP-glucose. Reaction R00289. No gene is listed for this step.

[Reaction sequence 6 (genes listed for only part of it)]
(1) D-Mannose => D-Mannose 6-phosphate. Reaction R01326. No gene is listed for this step.
(2) D-Mannose 6-phosphate <=> D-Mannose 1-phosphate (R01818, EC 5.4.2.8). Catalysed by phosphomannomutase: manB (CSPHI_02625), CSPHI_03595.
(3) D-Mannose 1-phosphate => GDP-mannose. GTP + D-Mannose 1-phosphate <=> Diphosphate + GDP-mannose (R00885, EC 2.7.7.13). Catalysed by mannose-1-phosphate guanylyltransferase: CSPHI_02605.

[Further reactions]
* UDP-glucose => UDP-glucuronate. UDP-glucose + H2O + 2 NAD+ <=> UDP-glucuronate + 2 NADH + 2 H+ (R00286, EC 1.1.1.22). Catalysed by UDPglucose 6-dehydrogenase: CSPHI_11405.
* D-Glucose 1-phosphate => ADP-glucose. ATP + D-Glucose 1-phosphate <=> Diphosphate + ADP-glucose (R00948, EC 2.7.7.27). Catalysed by glucose-1-phosphate adenylyltransferase: CSPHI_03990.
* alpha-D-Glucose 6-phosphate <=> D-Fructose 6-phosphate (R13199, EC 5.3.1.9). Catalysed by glucose-6-phosphate isomerase: CSPHI_02480.
* UDP-L-arabinose <=> UDP-L-arabinofuranose (R09009, EC 5.4.99.9). Catalysed by UDP-galactopyranose mutase: CSPHI_11690.

Name of this pathway: Biosynthesis of nucleotide sugars - Corynebacterium sphenisci
KEGG pathway csph01250
Class: Pathway map

[Modules complete in this genome]
* UDP-Gal biosynthesis, Gal => UDP-Gal (M00554)
* dTDP-L-Rha biosynthesis, Glc-1P => dTDP-L-Rha (M00793)
* UDP-Galf biosynthesis, UDP-Glc => UDP-Galf (M01004)
